One subsystem of Path2Models BMID000000141800, a genome-scale metabolic model of Rhodopirellula baltica (strain SH1): 44 reactions and 29 genes.
The model assigns no subsystems; reactions are grouped by the KEGG pathway of their KEGG reaction, so a group may be only a fragment of its pathway. Arrows are two-way because the pipeline did not curate directions.

- H(+) + NADH(2-) + (2E)-Octadecenoyl-[acp] <-> Octadecanoyl-[acyl-carrier protein] + NAD(+) in the intracellular. R07765 (EC 1.3.1.93), encoded by RB10790 or RB8125.
- Oleoyl-[acyl-carrier protein] + 2 H2O + an oxidized electron acceptor <-> Octadecanoyl-[acyl-carrier protein] + AH2 + dioxygen in the intracellular. Acyl-[acyl-carrier-protein],hydrogen-donor:oxygen oxidoreductase (EC 1.14.19.2), encoded by RB12551 or RB2032 or RB4876 or RB9629.
- H(+) + NADH(2-) + trans-Hexadec-2-enoyl-[acp] <-> NAD(+) + palmitoyl-[acyl-carrier protein] in the intracellular. Hexadecanoyl-[acyl-carrier protein]:malonyl-CoA C-acyltransferase(decarboxylating, oxoacyl- and enoyl-reducing) (EC 1.3.1.9, 2.3.1.86), encoded by RB10790 or RB8125.
- CO(2) + 3-Oxostearoyl-[acp] + holo-[acyl-carrier protein] <-> carboxyacetyl-[acyl-carrier protein] + palmitoyl-[acyl-carrier protein] in the intracellular. R07762 (EC 2.3.1.179, 2.3.1.199, 2.3.1.41), encoded by RB1586 or RB320 or RB7171.
- H(+) + trans-Hexadec-2-enoyl-[acp] + NADPH <-> NADP(+) + palmitoyl-[acyl-carrier protein] in the intracellular. Hexadecanoyl-[acyl-carrier protein:malonyl-CoA C-acyltransferase(decarboxylating, oxoacyl- and enoyl-reducing and thioester-hydrolysing) (EC 1.3.1.10, 2.3.1.85), encoded by RB10790 or RB8125.
- H(+) + 3-Oxostearoyl-[acp] + NADPH <-> 3-Hydroxyoctadecanoyl-[acp] + NADP(+) in the intracellular. R07763 (EC 1.1.1.100), encoded by RB11488 or RB316 or RB3657 or RB4981 or RB6240 or RB8029 or RB8871.
- H2O + (2E)-Octadecenoyl-[acp] <-> 3-Hydroxyoctadecanoyl-[acp] in the intracellular. R07764 (EC 4.2.1.134), encoded by RB10466 or RB7167 or RB7169 or RB8123.
- H(+) + 3-oxopalmitoyl-[acyl-carrier protein] + NADPH <-> (3R)-3-Hydroxypalmitoyl-[acyl-carrier protein] + NADP(+) in the intracellular. (3R)-3-Hydroxypalmitoyl-[acyl-carrier-protein]:NADP+ oxidoreductase (EC 1.1.1.100, 2.3.1.85, 2.3.1.86), encoded by RB11488 or RB316 or RB3657 or RB4981 or RB6240 or RB8029 or RB8871.
- H2O + trans-Hexadec-2-enoyl-[acp] <-> (3R)-3-Hydroxypalmitoyl-[acyl-carrier protein] in the intracellular. (3R)-3-Hydroxypalmitoyl-[acyl-carrier-protein] hydro-lyase (EC 2.3.1.85, 2.3.1.86, 4.2.1.59, 4.2.1.61), encoded by RB10466 or RB7167 or RB7169 or RB8123.
- H(+) + 3-Oxotetradecanoyl-[acp] + NADPH <-> (3R)-3-Hydroxytetradecanoyl-[acyl-carrier protein] + NADP(+) in the intracellular. (3R)-3-Hydroxytetradecanoyl-[acyl-carrier-protein]:NADP+ oxidoreductase (EC 1.1.1.100, 2.3.1.85, 2.3.1.86), encoded by RB11488 or RB316 or RB3657 or RB4981 or RB6240 or RB8029 or RB8871.
- H2O + trans-Tetradec-2-enoyl-[acp] <-> (3R)-3-Hydroxytetradecanoyl-[acyl-carrier protein] in the intracellular. (3R)-3-Hydroxypalmitoyl-[acyl-carrier-protein] hydro-lyase (EC 2.3.1.85, 2.3.1.86, 4.2.1.59, 4.2.1.61), encoded by RB10466 or RB7167 or RB7169 or RB8123.
- H(+) + 3-Oxododecanoyl-[acp] + NADPH <-> (R)-3-Hydroxydodecanoyl-[acp] + NADP(+) in the intracellular. (3R)-3-Hydroxydodecanoyl-[acyl-carrier-protein]:NADP+ oxidoreductase (EC 1.1.1.100, 2.3.1.85, 2.3.1.86), encoded by RB11488 or RB316 or RB3657 or RB4981 or RB6240 or RB8029 or RB8871.
- H2O + trans-Dodec-2-enoyl-[acp] <-> (R)-3-Hydroxydodecanoyl-[acp] in the intracellular. (3R)-3-Hydroxybutanoyl-[acyl-carrier-protein] hydro-lyase (EC 2.3.1.85, 2.3.1.86, 4.2.1.58, 4.2.1.59, 4.2.1.60, 4.2.1.61), encoded by RB10466 or RB7167 or RB7169 or RB8123.
- H(+) + 3-Oxodecanoyl-[acp] + NADPH <-> (3R)-3-Hydroxydecanoyl-[acyl-carrier protein] + NADP(+) in the intracellular. (3R)-3-Hydroxydecanoyl-[acyl-carrier-protein]:NADP+ oxidoreductase (EC 1.1.1.100, 2.3.1.85, 2.3.1.86), encoded by RB11488 or RB316 or RB3657 or RB4981 or RB6240 or RB8029 or RB8871.
- H2O + trans-Dec-2-enoyl-[acp] <-> (3R)-3-Hydroxydecanoyl-[acyl-carrier protein] in the intracellular. (3R)-3-Hydroxybutanoyl-[acyl-carrier-protein] hydro-lyase (EC 2.3.1.85, 2.3.1.86, 4.2.1.58, 4.2.1.59, 4.2.1.60, 4.2.1.61), encoded by RB10466 or RB7167 or RB7169 or RB8123.
- H(+) + 3-Oxooctanoyl-[acp] + NADPH <-> (3R)-3-Hydroxyoctanoyl-[acyl-carrier protein] + NADP(+) in the intracellular. (3R)-3-Hydroxyoctanoyl-[acyl-carrier-protein]:NADP+ oxidoreductase (EC 1.1.1.100, 2.3.1.85, 2.3.1.86), encoded by RB11488 or RB316 or RB3657 or RB4981 or RB6240 or RB8029 or RB8871.
- H2O + trans-Oct-2-enoyl-[acp] <-> (3R)-3-Hydroxyoctanoyl-[acyl-carrier protein] in the intracellular. (3R)-3-Hydroxybutanoyl-[acyl-carrier-protein] hydro-lyase (EC 2.3.1.85, 2.3.1.86, 4.2.1.58, 4.2.1.59, 4.2.1.61), encoded by RB10466 or RB7167 or RB7169 or RB8123.
- H(+) + 3-Oxohexanoyl-[acp] + NADPH <-> (R)-3-Hydroxyhexanoyl-[acp] + NADP(+) in the intracellular. (3R)-3-Hydroxyhexanoyl-[acyl-carrier-protein]:NADP+ oxidoreductase (EC 1.1.1.100, 2.3.1.85, 2.3.1.86), encoded by RB11488 or RB316 or RB3657 or RB4981 or RB6240 or RB8029 or RB8871.
- H2O + trans-Hex-2-enoyl-[acp] <-> (R)-3-Hydroxyhexanoyl-[acp] in the intracellular. (3R)-3-Hydroxybutanoyl-[acyl-carrier-protein] hydro-lyase (EC 2.3.1.85, 2.3.1.86, 4.2.1.58, 4.2.1.59), encoded by RB10466 or RB7167 or RB7169 or RB8123.
- H(+) + acetoacetyl-[acyl-carrier protein] + NADPH <-> NADP(+) + (3R)-3-Hydroxybutanoyl-[acyl-carrier protein] in the intracellular. (3R)-3-Hydroxybutanoyl-[acyl-carrier protein]:NADP+ oxidoreductase (EC 1.1.1.100, 2.3.1.85, 2.3.1.86), encoded by RB11488 or RB316 or RB3657 or RB4981 or RB6240 or RB8029 or RB8871.
- H2O + But-2-enoyl-[acyl-carrier protein] <-> (3R)-3-Hydroxybutanoyl-[acyl-carrier protein] in the intracellular. (3R)-3-Hydroxybutanoyl-[acyl-carrier-protein] hydro-lyase (EC 4.2.1.58, 4.2.1.59), encoded by RB10466 or RB7167 or RB7169 or RB8123.
- H(+) + trans-Tetradec-2-enoyl-[acp] + NADPH <-> NADP(+) + myristoyl-[acyl-carrier protein] in the intracellular. Tetradecanoyl-[acyl-carrier protein]:malonyl-CoA C-acyltransferase(decarboxylating, oxoacyl- and enoyl-reducing and thioester-hydrolysing) (EC 1.3.1.10, 2.3.1.85), encoded by RB10790 or RB8125.
- CO(2) + 3-oxopalmitoyl-[acyl-carrier protein] + holo-[acyl-carrier protein] <-> carboxyacetyl-[acyl-carrier protein] + myristoyl-[acyl-carrier protein] in the intracellular. Tetradecanoyl-[acyl-carrier protein]:malonyl-[acyl-carrier-protein] C-acyltransferase (decarboxylating) (EC 2.3.1.179, 2.3.1.180, 2.3.1.41, 2.3.1.85, 2.3.1.86), encoded by RB1586 or RB320 or RB7171.
- acetyl-[acyl-carrier protein] + carboxyacetyl-[acyl-carrier protein] <-> acetoacetyl-[acyl-carrier protein] + CO(2) + holo-[acyl-carrier protein] in the intracellular. Acyl-[acyl-carrier-protein]:malonyl-[acyl-carrier-protein] C-acyltransferase (decarboxylating) (EC 2.3.1.179, 2.3.1.180, 2.3.1.41, 2.3.1.85, 2.3.1.86), encoded by RB12812 or RB5678 or RB6272 or RB1586 or RB320 or RB7171.
- CoA + acetyl-[acyl-carrier protein] <-> acetyl-CoA(4-) + holo-[acyl-carrier protein] in the intracellular. acetyl-CoA:[acyl-carrier-protein] S-acetyltransferase (EC 2.3.1.179, 2.3.1.180, 2.3.1.38, 2.3.1.41, 2.3.1.85, 2.3.1.86), encoded by RB12812 or RB5678 or RB6272.
- CO(2) + 3-Oxotetradecanoyl-[acp] + holo-[acyl-carrier protein] <-> carboxyacetyl-[acyl-carrier protein] + a dodecanoyl-[acp] in the intracellular. dodecanoyl-[acyl-carrier-protein]:malonyl-[acyl-carrier-protein] C-acyltransferase (decarboxylating) (EC 2.3.1.179, 2.3.1.180, 2.3.1.41, 2.3.1.85, 2.3.1.86), encoded by RB1586 or RB320 or RB7171.
- H(+) + NADH(2-) + trans-Dodec-2-enoyl-[acp] <-> a dodecanoyl-[acp] + NAD(+) in the intracellular. Dodecanoyl-[acyl-carrier protein]:malonyl-CoA C-acyltransferase(decarboxylating, oxoacyl- and enoyl-reducing) (EC 1.3.1.9, 2.3.1.86), encoded by RB10790 or RB8125.
- H(+) + trans-Dodec-2-enoyl-[acp] + NADPH <-> NADP(+) + a dodecanoyl-[acp] in the intracellular. Dodecanoyl-[acyl-carrier protein]: malonyl-CoA C-acyltransferase(decarboxylating, oxoacyl- and enoyl-reducing and thioester-hydrolysing) (EC 1.3.1.10, 2.3.1.85), encoded by RB10790 or RB8125.
- H(+) + trans-Dec-2-enoyl-[acp] + NADPH <-> decanoyl-[acyl-carrier protein] + NADP(+) in the intracellular. Decanoyl-[acyl-carrier protein]:malonyl-CoA C-acyltransferase(decarboxylating, oxoacyl- and enoyl-reducing and thioester-hydrolysing) (EC 1.3.1.10, 2.3.1.85), encoded by RB10790 or RB8125.
- CO(2) + 3-Oxododecanoyl-[acp] + holo-[acyl-carrier protein] <-> decanoyl-[acyl-carrier protein] + carboxyacetyl-[acyl-carrier protein] in the intracellular. Decanoyl-[acyl-carrier protein]:malonyl-[acyl-carrier-protein] C-acyltransferase (decarboxylating) (EC 2.3.1.179, 2.3.1.180, 2.3.1.41, 2.3.1.85, 2.3.1.86), encoded by RB1586 or RB320 or RB7171.
- H(+) + NADH(2-) + trans-Dec-2-enoyl-[acp] <-> decanoyl-[acyl-carrier protein] + NAD(+) in the intracellular. Decanoyl-[acyl-carrier protein]:malonyl-CoA C-acyltransferase(decarboxylating, oxoacyl- and enoyl-reducing) (EC 1.3.1.9, 2.3.1.86), encoded by RB10790 or RB8125.
- H(+) + NADH(2-) + trans-Tetradec-2-enoyl-[acp] <-> myristoyl-[acyl-carrier protein] + NAD(+) in the intracellular. Tetradecanoyl-[acyl-carrier protein]:malonyl-CoA C-acyltransferase(decarboxylating, oxoacyl- and enoyl-reducing) (EC 1.3.1.9, 2.3.1.86), encoded by RB10790 or RB8125.
- H(+) + NADH(2-) + trans-Oct-2-enoyl-[acp] <-> NAD(+) + octanoyl-[acyl-carrier protein] in the intracellular. Octanoyl-[acyl-carrier protein]:malonyl-CoA C-acyltransferase(decarboxylating, oxoacyl- and enoyl-reducing) (EC 1.3.1.9, 2.3.1.86), encoded by RB10790 or RB8125.
- H(+) + NADH(2-) + trans-Hex-2-enoyl-[acp] <-> Hexanoyl-[acp] + NAD(+) in the intracellular. Hexanoyl-[acyl-carrier protein]:malonyl-CoA C-acyltransferase(decarboxylating, oxoacyl- and enoyl-reducing) (EC 1.3.1.9, 2.3.1.86), encoded by RB10790 or RB8125.
- CO(2) + 3-Oxooctanoyl-[acp] + holo-[acyl-carrier protein] <-> carboxyacetyl-[acyl-carrier protein] + Hexanoyl-[acp] in the intracellular. hexanoyl-[acyl-carrier protein]:malonyl-[acyl-carrier-protein] C-acyltransferase (decarboxylating) (EC 2.3.1.179, 2.3.1.180, 2.3.1.41, 2.3.1.85, 2.3.1.86), encoded by RB1586 or RB320 or RB7171.
- H(+) + trans-Hex-2-enoyl-[acp] + NADPH <-> Hexanoyl-[acp] + NADP(+) in the intracellular. Hexanoyl-[acyl-carrier protein]:oxoacyl- and enoyl-reducing and thioester-hydrolysing) (EC 1.3.1.10, 2.3.1.85), encoded by RB10790 or RB8125.
- H(+) + trans-Oct-2-enoyl-[acp] + NADPH <-> NADP(+) + octanoyl-[acyl-carrier protein] in the intracellular. Octanoyl-[acyl-carrier protein]:malonyl-CoA C-acyltransferase(decarboxylating, oxoacyl- and enoyl-reducing and thioester-hydrolysing) (EC 1.3.1.10, 2.3.1.85), encoded by RB10790 or RB8125.
- H(+) + But-2-enoyl-[acyl-carrier protein] + NADPH <-> Butyryl-[acp] + NADP(+) in the intracellular. Butyryl-[acyl-carrier protein]:malonyl-CoA C-acyltransferase(decarboxylating, oxoacyl- and enoyl-reducing and thioester-hydrolysing) (EC 1.3.1.10), encoded by RB10790 or RB8125.
- CO(2) + 3-Oxohexanoyl-[acp] + holo-[acyl-carrier protein] <-> carboxyacetyl-[acyl-carrier protein] + Butyryl-[acp] in the intracellular. butyryl-[acyl-carrier protein]:malonyl-[acyl-carrier-protein] C-acyltransferase (decarboxylating) (EC 2.3.1.179, 2.3.1.180, 2.3.1.41, 2.3.1.85, 2.3.1.86), encoded by RB1586 or RB320 or RB7171.
- H(+) + NADH(2-) + But-2-enoyl-[acyl-carrier protein] <-> Butyryl-[acp] + NAD(+) in the intracellular. Butyryl-[acyl-carrier protein]:malonyl-CoA C-acyltransferase(decarboxylating, oxoacyl- and enoyl-reducing) (EC 1.3.1.9, 2.3.1.86), encoded by RB10790 or RB8125.
- CO(2) + 3-Oxodecanoyl-[acp] + holo-[acyl-carrier protein] <-> carboxyacetyl-[acyl-carrier protein] + octanoyl-[acyl-carrier protein] in the intracellular. Octanoyl-[acyl-carrier protein]:malonyl-[acyl-carrier-protein] C-acyltransferase (decarboxylating) (EC 2.3.1.179, 2.3.1.180, 2.3.1.41, 2.3.1.85, 2.3.1.86), encoded by RB1586 or RB320 or RB7171.
- CoA + carboxyacetyl-[acyl-carrier protein] <-> malonyl-CoA(5-) + holo-[acyl-carrier protein] in the intracellular. Malonyl-CoA:[acyl-carrier-protein] S-malonyltransferase (EC 2.3.1.0, 2.3.1.39, 2.3.1.85, 2.3.1.86), encoded by RB314.
- H(+) + malonyl-CoA(5-) + ADP + phosphate <-> acetyl-CoA(4-) + ATP + bicarbonate in the intracellular. Acetyl-CoA:carbon-dioxide ligase (ADP-forming) (EC 6.4.1.2), encoded by RB12904 or RB8310 or RB8548 or RB8550.
- diphosphate(3-) + AMP + palmitoyl-CoA <-> palmitate + CoA + ATP in the intracellular. Palmitate:CoA ligase (AMP-forming) (EC 6.2.1.12, 6.2.1.3), encoded by RB8524.

Genes: RB10790, RB8125, RB10466, RB7167, RB7169, RB8123, RB1586, RB320, RB7171, RB11488, RB316, RB3657, RB4981, RB6240, RB8029, RB8871, RB12812, RB5678, RB6272, RB314, RB8524, RB12904, RB8310, RB8548, RB8550, RB12551, RB2032, RB4876, RB9629

Subsystem: Fatty acid biosynthesis